One subsystem of AGORA2 Enterococcus faecium VAN 222, a genome-scale metabolic model of Enterococcus faecium VAN 222, version 2.01: 4 reactions and 4 genes.

reaction | equation | compartment | EC | gene rule | PMID
Acetoacetyl Coenzyme A:Acetate Coa-Transferase | Acetoacetate + ATP + Coenzyme A -> Acetoacetyl-CoA + AMP + Diphosphate | cytosol | 6.2.1.16 | unknown gene and SKS_RS10650 | -
2-Oxobutanoate formate lyase | 2-Oxobutanoate + Coenzyme A -> Formate + Propanoyl-CoA | cytosol | 2.3.1.54 | SKS_RS11840 | -
Phosphate acetyltransferase | hydrogenphosphate + Propanoyl-CoA -> Coenzyme A + Propanoyl phosphate | cytosol | 2.3.1.8 | SKS_RS07030 | -
Propionate kinase | ADP + Propanoyl phosphate <-> ATP + Propionate | cytosol | 2.7.2.1 | SKS_RS15150 | -

Genes: SKS_RS10650, SKS_RS11840, SKS_RS15150, SKS_RS07030

Subsystem: Propanoate metabolism